# Metabolic pathways - Sphingobium sp. YG1 (part 6 of 8)
KEGG pathway spyg01100
Organism: Sphingobium sp. YG1 (Prokaryotes > Bacteria > Alphaproteobacteria > Sphingobium)
Derived from the reference map by orthology, which does not show that the pathway is active here.

## Further reactions
* (3R)-3-Hydroxyoctadecanoyl-[acyl-carrier protein] <=> (2E)-Octadecenoyl-[acp]. (3R)-3-Hydroxyoctadecanoyl-[acyl-carrier protein] <=> (2E)-Octadecenoyl-[acp] + H2O (R07764, EC 2.3.1.-, 4.2.1.-). Catalysed by 3-hydroxyacyl-[acyl-carrier-protein] dehydratase: YGS_C1P1581.
* (2E)-Octadecenoyl-[acp] <=> Octadecanoyl-[acyl-carrier protein]. (2E)-Octadecenoyl-[acp] + NADH + H+ <=> Octadecanoyl-[acyl-carrier protein] + NAD+ (R07765, EC 1.3.1.9). Catalysed by enoyl-[acyl-carrier protein] reductase I: YGS_C1P3006, YGS_C2P0752; enoyl-[acyl-carrier protein] reductase II: YGS_C1P0062.
* Retinol <=> Retinal. Retinol + NAD+ <=> Retinal + NADH + H+ (R02124, EC 1.1.1.1). Catalysed by S-(hydroxymethyl)glutathione dehydrogenase / alcohol dehydrogenase: YGS_C2P0573, YGS_C2P1004.
* Links beta-Carotene and Zeaxanthin. beta-Carotene + 4 Reduced ferredoxin + 2 H+ + 2 Oxygen <=> Zeaxanthin + 4 Oxidized ferredoxin + 2 H2O (R09747, EC 1.14.15.24). Catalysed by beta-carotene 3-hydroxylase: YGS_C1P3022.
* CoA <=> Acyl-carrier protein. CoA + Apo-[acyl-carrier protein] <=> Adenosine 3',5'-bisphosphate + Acyl-carrier protein (R01625, EC 2.7.8.7). Catalysed by holo-[acyl-carrier protein] synthase: YGS_C1P2810.
* Pantetheine 4'-phosphate <=> Dephospho-CoA. Dephospho-CoA + H2O <=> Pantetheine 4'-phosphate + AMP (R03036, EC 3.6.1.9). Catalysed by nucleoside triphosphate diphosphatase: YGS_C1P1144.
* Acetoacetyl-CoA <=> Acetoacetate. Succinyl-CoA + Acetoacetate <=> Succinate + Acetoacetyl-CoA (R00410, EC 2.8.3.5). Catalysed by 3-oxoacid CoA-transferase subunit A: YGS_C1P0250; 3-oxoacid CoA-transferase subunit B: YGS_C1P0252.
* Acetoacetyl-CoA <=> (S)-3-Hydroxybutanoyl-CoA. (S)-3-Hydroxybutanoyl-CoA + NADP+ <=> Acetoacetyl-CoA + NADPH + H+ (R01976, EC 1.1.1.157). Catalysed by 3-hydroxybutyryl-CoA dehydrogenase: YGS_C1P2507, YGS_C2P0328, YGS_C2P0736.
* (S)-3-Hydroxybutanoyl-CoA <=> (R)-3-Hydroxybutanoyl-CoA (R03276, EC 5.1.2.3). Catalysed by 3-hydroxyacyl-CoA dehydrogenase / enoyl-CoA hydratase / 3-hydroxybutyryl-CoA epimerase: YGS_C1P0425.
* (R)-3-Hydroxybutanoyl-CoA <=> Poly-beta-hydroxybutyrate. n (R)-3-Hydroxybutanoyl-CoA <=> Poly-beta-hydroxybutyrate + n CoA (R04254, EC 2.3.1.304). Catalysed by poly[(R)-3-hydroxyalkanoate] polymerase subunit PhaC: YGS_C1P1102, YGS_C1P2883, YGS_C2P0755.
* Poly-beta-hydroxybutyrate <=> (R)-3-((R)-3-Hydroxybutanoyloxy)butanoate. Poly-beta-hydroxybutyrate + H2O <=> Poly[(R)-3-hydroxybutanoate]x + (R)-3-((R)-3-Hydroxybutanoyloxy)butanoate (R05118, EC 3.1.1.75). Catalysed by poly(3-hydroxybutyrate) depolymerase: YGS_C1P1479.
* Episterol <=> 5,7,24(28)-Ergostatrienol. Episterol + 2 Ferrocytochrome b5 + Oxygen + 2 H+ <=> 5,7,24(28)-Ergostatrienol + 2 Ferricytochrome b5 + 2 H2O (R07505). Catalysed by Delta7-sterol 5-desaturase: YGS_C1P1994.
* Propanoyl-CoA <=> Propanoyl phosphate. Propanoyl-CoA + Orthophosphate <=> Propanoyl phosphate + CoA (R00921, EC 2.3.1.8). Catalysed by phosphate acetyltransferase: YGS_C2P0754.
* Propanoyl-CoA <=> 2-Methylacetoacetyl-CoA. Propanoyl-CoA + Acetyl-CoA <=> CoA + 2-Methylacetoacetyl-CoA (R00927, EC 2.3.1.16). Catalysed by acetyl-CoA acyltransferase: YGS_C1P1322, YGS_C2P0705.
* Propanoyl-CoA <=> Enzyme N6-(S-propyldihydrolipoyl)lysine. Propanoyl-CoA + Enzyme N6-(dihydrolipoyl)lysine <=> CoA + Enzyme N6-(S-propyldihydrolipoyl)lysine (R10998, EC 2.3.1.168). Catalysed by 2-oxoisovalerate dehydrogenase E2 component (dihydrolipoyl transacylase): YGS_C1P1250.
* 2,5-Dichloro-4-oxohex-2-enedioate <=> 2,5-Dichloro-carboxymethylenebut-2-en-4-olide. 2,5-Dichloro-carboxymethylenebut-2-en-4-olide + H2O <=> 2,5-Dichloro-4-oxohex-2-enedioate (R06835, EC 3.1.1.45). Catalysed by carboxymethylenebutenolidase: YGS_C1P2611, YGS_C1P2865.
* L-Glutamate <=> L-Glutamine. L-Glutamine + H2O <=> L-Glutamate + Ammonia (R00256, EC 3.5.1.2, 6.3.5.5). Catalysed by glutaminase: YGS_C1P0669; carbamoyl-phosphate synthase large subunit: YGS_C1P0576; carbamoyl-phosphate synthase small subunit: YGS_C1P0574; phosphoribosylformylglycinamidine synthase subunit PurQ / glutaminase: YGS_C1P0905.
* L-Glutamate <=> D-Glutamate (R00260, EC 5.1.1.3). Catalysed by glutamate racemase: YGS_C1P1075.
* 2-Oxoglutarate <=> L-Glutamate. 2 L-Glutamate + NADP+ <=> L-Glutamine + 2-Oxoglutarate + NADPH + H+ (R00114, EC 1.4.1.13). Catalysed by glutamate synthase (NADPH) large chain: YGS_C1P2225; glutamate synthase (NADPH) small chain: YGS_C1P2224.
* L-Glutamate <=> (S)-1-Pyrroline-5-carboxylate. (S)-1-Pyrroline-5-carboxylate + NAD+ + 2 H2O <=> L-Glutamate + NADH + H+ (R00707, EC 1.2.1.88). Catalysed by RHH-type transcriptional regulator, proline utilization regulon repressor / proline dehydrogenase / delta 1-pyrroline-5-carboxylate dehydrogenase: YGS_C2P1092.
* 2-Oxoglutarate <=> L-Glutamate. L-Glutamate + NAD+ + H2O <=> 2-Oxoglutarate + Ammonia + NADH + H+ (R00243, EC 1.4.1.2). Catalysed by glutamate dehydrogenase: YGS_C1P1829.
* Glyoxylate <=> Glycolate. Glycolate + NADP+ <=> Glyoxylate + NADPH + H+ (R00465, EC 1.1.1.79). Catalysed by glyoxylate/hydroxypyruvate reductase: YGS_C2P0020.
* (4R)-4-Hydroxy-2-oxoglutarate <=> L-erythro-4-Hydroxyglutamate. L-erythro-4-Hydroxyglutamate + 2-Oxoglutarate <=> (4R)-4-Hydroxy-2-oxoglutarate + L-Glutamate (R05052, EC 2.6.1.1). Catalysed by aspartate aminotransferase: YGS_C1P3225.
* L-erythro-4-Hydroxyglutamate <=> L-1-Pyrroline-3-hydroxy-5-carboxylate. L-1-Pyrroline-3-hydroxy-5-carboxylate + NAD+ + 2 H2O <=> L-erythro-4-Hydroxyglutamate + NADH + H+ (R04444, EC 1.2.1.88). Catalysed by RHH-type transcriptional regulator, proline utilization regulon repressor / proline dehydrogenase / delta 1-pyrroline-5-carboxylate dehydrogenase: YGS_C2P1092.
* L-erythro-4-Hydroxyglutamate <=> L-1-Pyrroline-3-hydroxy-5-carboxylate. L-1-Pyrroline-3-hydroxy-5-carboxylate + NADP+ + 2 H2O <=> L-erythro-4-Hydroxyglutamate + NADPH + H+ (R04445, EC 1.2.1.88). Catalysed by RHH-type transcriptional regulator, proline utilization regulon repressor / proline dehydrogenase / delta 1-pyrroline-5-carboxylate dehydrogenase: YGS_C2P1092.
* L-erythro-4-Hydroxyglutamate <=> L-4-Hydroxyglutamate semialdehyde. L-erythro-4-Hydroxyglutamate + NADH + H+ <=> L-4-Hydroxyglutamate semialdehyde + NAD+ + H2O (R05051, EC 1.2.1.88). Catalysed by RHH-type transcriptional regulator, proline utilization regulon repressor / proline dehydrogenase / delta 1-pyrroline-5-carboxylate dehydrogenase: YGS_C2P1092.
* (4R)-4-Hydroxy-2-oxoglutarate <=> L-erythro-4-Hydroxyglutamate. D-Aspartate + (4R)-4-Hydroxy-2-oxoglutarate <=> Oxaloacetate + L-erythro-4-Hydroxyglutamate (R05053, EC 2.6.1.21). Catalysed by D-alanine transaminase: YGS_C1P2095.
* Hydroxypyruvate <=> 2-Hydroxy-3-oxopropanoate (R01394, EC 5.3.1.22). Catalysed by hydroxypyruvate isomerase: YGS_C2P1052.
* Glycine <=> L-Threonine. L-Threonine <=> Glycine + Acetaldehyde (R00751, EC 4.1.2.48). Catalysed by threonine aldolase: YGS_C1P2246.
* L-Aspartate <=> D-Aspartate (R00491, EC 5.1.1.13). Catalysed by aspartate racemase: YGS_C1P1798.
* Acetate <=> Acetyl-CoA. ATP + Acetate + CoA <=> ADP + Acetyl-CoA + Orthophosphate (R00229, EC 6.2.1.13). Catalysed by acetate---CoA ligase (ADP-forming): YGS_C2P0025.
* Acetate <=> Acetyl adenylate. ATP + Acetate <=> Diphosphate + Acetyl adenylate (R00316, EC 6.2.1.1). Catalysed by acetyl-CoA synthetase: YGS_C1P2242, YGS_C2P0005.
* Acetyl adenylate <=> Acetyl-CoA. Acetyl adenylate + CoA <=> AMP + Acetyl-CoA (R00236, EC 6.2.1.1). Catalysed by acetyl-CoA synthetase: YGS_C1P2242, YGS_C2P0005.
* Acetaldehyde <=> Acetate. Acetaldehyde + NAD+ + H2O <=> Acetate + NADH + H+ (R00710, EC 1.2.1.3). Catalysed by aldehyde dehydrogenase (NAD+): YGS_C1P1170, YGS_C1P2757, YGS_C2P0067, YGS_C2P0406, YGS_C2P0562, YGS_C2P0721, YGS_C2P1470.
* Acetaldehyde <=> Acetate. Acetaldehyde + NADP+ + H2O <=> Acetate + NADPH + H+ (R00711, EC 1.2.1.-). Catalysed by aldehyde dehydrogenase: YGS_C1P2674.
* alpha-D-Ribose 1,2-cyclic phosphate 5-phosphate <=> D-Ribose 1,5-bisphosphate. alpha-D-Ribose 1,2-cyclic phosphate 5-phosphate + H2O <=> D-Ribose 1,5-bisphosphate (R10205, EC 3.1.4.55). Catalysed by phosphoribosyl 1,2-cyclic phosphate phosphodiesterase: YGS_C1P1141.
* Pyruvate <=> (R)-Lactate. (R)-Lactate + 2 Ferricytochrome c <=> Pyruvate + 2 Ferrocytochrome c + 2 H+ (R00197, EC 1.1.2.4). Catalysed by D-lactate dehydrogenase (cytochrome): YGS_C2P0964.
* Acetyl phosphate <=> Acetate. Acetyl phosphate + H2O <=> Acetate + Orthophosphate (R00317, EC 3.6.1.7). Catalysed by acylphosphatase: YGS_C1P1159.
* Pyruvate <=> Acetyl-CoA. Pyruvate + CoA + NAD+ <=> Acetyl-CoA + CO2 + NADH + H+ (R00209, EC 1.2.1.104). Catalysed by pyruvate dehydrogenase E1 component subunit alpha: YGS_C1P0586; pyruvate dehydrogenase E1 component subunit beta: YGS_C1P0587; dihydrolipoyl dehydrogenase: YGS_C1P0322, YGS_C1P0942; pyruvate dehydrogenase E2 component (dihydrolipoyllysine-residue acetyltransferase): YGS_C1P0940.
* Pyruvate <=> (R)-Lactate. (R)-Lactate + NAD+ <=> Pyruvate + NADH + H+ (R00704, EC 1.1.1.28). Catalysed by D-lactate dehydrogenase: YGS_C1P1145.
* Pyruvate <=> L-Cysteine. L-Cysteine + H2O <=> Hydrogen sulfide + Pyruvate + Ammonia (R00782, EC 4.4.1.13). Catalysed by cysteine-S-conjugate beta-lyase: YGS_C1P3024.
* L-Cystine <=> Thiocysteine. L-Cystine + H2O <=> Pyruvate + Ammonia + Thiocysteine (R02408, EC 4.4.1.13). Catalysed by cysteine-S-conjugate beta-lyase: YGS_C1P3024.
* L-Cysteate <=> 3-Sulfopyruvate. L-Cysteate + 2-Oxoglutarate <=> 3-Sulfopyruvate + L-Glutamate (R02433, EC 2.6.1.1). Catalysed by aspartate aminotransferase: YGS_C1P3225.
* Pyruvate <=> D-Alanine. D-Alanine + 2-Oxoglutarate <=> Pyruvate + D-Glutamate (R01148, EC 2.6.1.21). Catalysed by D-alanine transaminase: YGS_C1P2095.
* D-Alanine <=> D-Alanyl-D-alanine. ATP + 2 D-Alanine <=> ADP + Orthophosphate + D-Alanyl-D-alanine (R01150, EC 6.3.2.4). Catalysed by D-alanine-D-alanine ligase: YGS_C1P1714, YGS_C1P1869, YGS_C1P2944.
* Pyruvate <=> D-Alanine. D-Amino acid + Pyruvate <=> 2-Oxo acid + D-Alanine (R01344, EC 2.6.1.21). Catalysed by D-alanine transaminase: YGS_C1P2095.
* Pyruvate <=> Mercaptopyruvate. Mercaptopyruvate + Thioredoxin <=> Hydrogen sulfide + Pyruvate + Thioredoxin disulfide (R03105, EC 2.8.1.2). Catalysed by thiosulfate/3-mercaptopyruvate sulfurtransferase: YGS_C1P3025.
* Pyruvate <=> Acetate. Pyruvate + Ubiquinone + H2O <=> Acetate + Ubiquinol + CO2 (R03145, EC 1.2.5.1). Catalysed by pyruvate dehydrogenase (quinone): YGS_C2P0819.
* 3-Sulfinylpyruvate <=> 3-Sulfino-L-alanine. 3-Sulfino-L-alanine + 2-Oxoglutarate <=> 3-Sulfinylpyruvate + L-Glutamate (R02619, EC 2.6.1.1). Catalysed by aspartate aminotransferase: YGS_C1P3225.
* L-Cysteine + [Enzyme]-cysteine <=> [Enzyme]-S-sulfanylcysteine. [Enzyme]-cysteine + L-Cysteine <=> [Enzyme]-S-sulfanylcysteine + L-Alanine (R07460, EC 2.8.1.7). Catalysed by cysteine desulfurase: YGS_C1P0645, YGS_C1P0646.
* Mercaptopyruvate <=> L-Cysteine. L-Cysteine + 2-Oxoglutarate <=> Mercaptopyruvate + Glutamate (R00896, EC 2.6.1.1). Catalysed by aspartate aminotransferase: YGS_C1P3225.
* Phosphoenolpyruvate <=> Pyruvate. Nucleoside triphosphate + Pyruvate <=> NDP + Phosphoenolpyruvate (R02320, EC 2.7.1.40). Catalysed by pyruvate kinase: YGS_C1P1881.
* Oxaloacetate <=> L-Aspartate. L-Aspartate + H2O + Oxygen <=> Oxaloacetate + Ammonia + Hydrogen peroxide (R00357, EC 1.4.3.16). Catalysed by L-aspartate oxidase: YGS_C1P2017.
* Oxaloacetate <=> Pyruvate. Oxaloacetate + 2 Sodium cation <=> Pyruvate + CO2 + 2 Sodium cation (R12212, EC 7.2.4.2). Catalysed by oxaloacetate decarboxylase (Na+ extruding) subunit alpha: YGS_C1P1346.
* Glyoxylate <=> Glycolate. Glycolate + NAD+ <=> Glyoxylate + NADH + H+ (R00717, EC 1.1.1.26). Catalysed by glyoxylate reductase: YGS_C1P1492.
* 2-Oxoglutarate <=> Succinyl-CoA. 2-Oxoglutarate + CoA + NAD+ <=> Succinyl-CoA + CO2 + NADH + H+ (R08549, EC 1.2.1.105). Catalysed by 2-oxoglutarate dehydrogenase E1 component: YGS_C1P0319; dihydrolipoyl dehydrogenase: YGS_C1P0322, YGS_C1P0942; 2-oxoglutarate dehydrogenase E2 component (dihydrolipoamide succinyltransferase): YGS_C1P0320.
* D-Glutamate <=> D-Glutamine. D-Glutamine + H2O <=> D-Glutamate + Ammonia (R01579, EC 3.5.1.2). Catalysed by glutaminase: YGS_C1P0669; phosphoribosylformylglycinamidine synthase subunit PurQ / glutaminase: YGS_C1P0905.
* 2-Methylpropanoyl-CoA <=> 2-Methylprop-2-enoyl-CoA. 2-Methylpropanoyl-CoA + Acceptor <=> 2-Methylprop-2-enoyl-CoA + Reduced acceptor (R02661, EC 1.3.8.7). Catalysed by acyl-CoA dehydrogenase: YGS_C1P1319, YGS_C1P1373.
* 2-Methylprop-2-enoyl-CoA <=> (S)-3-Hydroxyisobutyryl-CoA. 2-Methylprop-2-enoyl-CoA + H2O <=> (S)-3-Hydroxyisobutyryl-CoA (R04224, EC 4.2.1.17). Catalysed by enoyl-CoA hydratase: YGS_C1P0431, YGS_C2P1089; 3-hydroxyacyl-CoA dehydrogenase / enoyl-CoA hydratase / 3-hydroxybutyryl-CoA epimerase: YGS_C1P0425.
* (S)-3-Hydroxyisobutyrate <=> (S)-Methylmalonate semialdehyde. (S)-3-Hydroxyisobutyrate + NAD+ <=> (S)-Methylmalonate semialdehyde + NADH + H+ (R05066, EC 1.1.1.31). Catalysed by 3-hydroxyisobutyrate dehydrogenase: YGS_C2P1090.
* (S)-Methylmalonate semialdehyde <=> Propanoyl-CoA. (S)-Methylmalonate semialdehyde + CoA + NAD+ <=> Propanoyl-CoA + CO2 + NADH + H+ (R00935, EC 1.2.1.27). Catalysed by malonate-semialdehyde dehydrogenase (acetylating) / methylmalonate-semialdehyde dehydrogenase: YGS_C2P1086.
* (S)-Methylmalonate semialdehyde <=> Methylmalonate. (S)-Methylmalonate semialdehyde + NAD+ + H2O <=> Methylmalonate + NADH + H+ (R03869, EC 1.2.1.3). Catalysed by aldehyde dehydrogenase (NAD+): YGS_C1P1170, YGS_C1P2757, YGS_C2P0067, YGS_C2P0406, YGS_C2P0562, YGS_C2P0721, YGS_C2P1470.
* 2-Methylpropanoyl-CoA <=> [Dihydrolipoyllysine-residue (2-methylpropanoyl)transferase] S-(2-methylpropanoyl)dihydrolipoyllysine. 2-Methylpropanoyl-CoA + Enzyme N6-(dihydrolipoyl)lysine <=> CoA + [Dihydrolipoyllysine-residue (2-methylpropanoyl)transferase] S-(2-methylpropanoyl)dihydrolipoyllysine (R02662, EC 2.3.1.168). Catalysed by 2-oxoisovalerate dehydrogenase E2 component (dihydrolipoyl transacylase): YGS_C1P1250.
* (9Z,12Z,15Z)-Octadecatrienoic acid <=> Phosphatidylcholine. Phosphatidylcholine + H2O <=> 1-Acyl-sn-glycero-3-phosphocholine + (9Z,12Z,15Z)-Octadecatrienoic acid (R07859, EC 3.1.1.4). Catalysed by phospholipase A1/A2: YGS_C2P0751, YGS_C2P1324.
* (9Z,12Z,15Z)-Octadecatrienoic acid <=> Phosphatidylcholine. Phosphatidylcholine + H2O <=> 2-Acyl-sn-glycero-3-phosphocholine + (9Z,12Z,15Z)-Octadecatrienoic acid (R07860, EC 3.1.1.32). Catalysed by phospholipase A1/A2: YGS_C2P0751, YGS_C2P1324.
* D-Phenylalanine <=> Phenylpyruvate. D-Phenylalanine + H2O + Quinone <=> Phenylpyruvate + Ammonia + Hydroquinone (R01374, EC 1.4.5.1). Catalysed by D-amino-acid dehydrogenase: YGS_C2P1164.
* Phenylpyruvate <=> 2-Hydroxyphenylacetate. Phenylpyruvate + Oxygen <=> 2-Hydroxyphenylacetate + CO2 (R01372, EC 1.13.11.27). Catalysed by 4-hydroxyphenylpyruvate dioxygenase: YGS_C2P1028.
* D-Phenylalanine <=> Phenylpyruvate. D-Phenylalanine + 2-Oxoglutarate <=> Phenylpyruvate + D-Glutamate (R01582, EC 2.6.1.21). Catalysed by D-alanine transaminase: YGS_C1P2095.
* 2-Phenylacetamide <=> Phenylacetic acid. 2-Phenylacetamide + H2O <=> Phenylacetic acid + Ammonia (R02540, EC 3.5.1.4). Catalysed by amidase: YGS_C2P1356.
* Phenylacetic acid <=> Phenylacetaldehyde. Phenylacetaldehyde + NAD+ + H2O <=> Phenylacetic acid + NADH + H+ (R02536, EC 1.2.1.39). Catalysed by phenylacetaldehyde dehydrogenase: YGS_C1P1368, YGS_C2P0400.
* L-Phenylalanine <=> 2-Phenylacetamide. L-Phenylalanine + Oxygen <=> 2-Phenylacetamide + CO2 (R00698, EC 1.11.1.21). Catalysed by catalase-peroxidase: YGS_C2P1014.
* L-Phenylalanine <=> L-Tyrosine. Tetrahydrobiopterin + L-Phenylalanine + Oxygen <=> Dihydrobiopterin + L-Tyrosine + H2O (R01795, EC 1.14.16.1). Catalysed by phenylalanine-4-hydroxylase: YGS_C2P1029.
* 4-Hydroxyphenylacetaldehyde <=> 4-Hydroxyphenylacetate. 4-Hydroxyphenylacetaldehyde + NAD+ + H2O <=> 4-Hydroxyphenylacetate + NADH + H+ (R02695, EC 1.2.1.39). Catalysed by phenylacetaldehyde dehydrogenase: YGS_C1P1368, YGS_C2P0400.
* Mandelonitrile <=> Prunasin. Prunasin + H2O <=> Mandelonitrile + D-Glucose (R02558, EC 3.2.1.21). Catalysed by beta-glucosidase: YGS_C2P0390, YGS_C2P0904, YGS_C2P1084, YGS_C2P1100, YGS_C2P1101, YGS_C2P1262; beta-glucosidase: YGS_C1P0054, YGS_C1P1630, YGS_C2P1078.
* Prunasin <=> Amygdalin. Prunasin + D-Glucose <=> Amygdalin + H2O (R02985, EC 3.2.1.21). Catalysed by beta-glucosidase: YGS_C2P0390, YGS_C2P0904, YGS_C2P1084, YGS_C2P1100, YGS_C2P1101, YGS_C2P1262; beta-glucosidase: YGS_C1P0054, YGS_C1P1630, YGS_C2P1078.
* Quercetin <=> Isoquercitrin. Isoquercitrin + H2O <=> Quercetin + beta-D-Glucose (R13065, EC 3.2.1.21). Catalysed by beta-glucosidase: YGS_C2P0390, YGS_C2P0904, YGS_C2P1084, YGS_C2P1100, YGS_C2P1101, YGS_C2P1262; beta-glucosidase: YGS_C1P0054, YGS_C1P1630, YGS_C2P1078.
* Feruloyl-CoA <=> 4-Hydroxy-3-methoxyphenyl-beta-hydroxypropanoyl-CoA. Feruloyl-CoA + H2O <=> 4-Hydroxy-3-methoxyphenyl-beta-hydroxypropanoyl-CoA (R05772, EC 4.1.2.61). Catalysed by feruloyl-CoA hydratase/lyase: YGS_C2P0044, YGS_C2P1453.
* 4-Hydroxy-3-methoxyphenyl-beta-hydroxypropanoyl-CoA <=> 4-Hydroxy-3-methoxy-benzaldehyde. 4-Hydroxy-3-methoxyphenyl-beta-hydroxypropanoyl-CoA <=> 4-Hydroxy-3-methoxy-benzaldehyde + Acetyl-CoA (R05773, EC 4.1.2.61). Catalysed by feruloyl-CoA hydratase/lyase: YGS_C2P0044, YGS_C2P1453.
* 4-Coumaryl alcohol <=> p-Hydroxyphenyl lignin (R04007, EC 1.11.1.21). Catalysed by catalase-peroxidase: YGS_C2P1014.
* Coniferyl alcohol <=> Guaiacyl lignin (R02596, EC 1.11.1.21). Catalysed by catalase-peroxidase: YGS_C2P1014.
* Sinapyl alcohol <=> Syringyl lignin (R03919, EC 1.11.1.21). Catalysed by catalase-peroxidase: YGS_C2P1014.
* Itaconate <=> Itaconyl-CoA. ATP + Itaconate + CoA <=> ADP + Orthophosphate + Itaconyl-CoA (R02404, EC 6.2.1.5). Catalysed by succinyl-CoA synthetase alpha subunit: YGS_C1P0318; succinyl-CoA synthetase beta subunit: YGS_C1P1617.
* Itaconate <=> Itaconyl-CoA. Succinyl-CoA + Itaconate <=> Succinate + Itaconyl-CoA (R02407, EC 2.8.3.-). Catalysed by itaconate CoA-transferase: YGS_C1P3030.
* GTP <=> GMP. GTP + H2O <=> GMP + Diphosphate (R00426, EC 3.6.1.9). Catalysed by nucleoside triphosphate diphosphatase: YGS_C1P1144.
* GTP <=> Guanosine 3'-diphosphate 5'-triphosphate. ATP + GTP <=> AMP + Guanosine 3'-diphosphate 5'-triphosphate (R00429, EC 2.7.6.5). Catalysed by GTP diphosphokinase / guanosine-3',5'-bis(diphosphate) 3'-diphosphatase: YGS_C1P1931.
* Guanosine 3'-diphosphate 5'-triphosphate <=> Guanosine 3',5'-bis(diphosphate). Guanosine 3'-diphosphate 5'-triphosphate + H2O <=> Guanosine 3',5'-bis(diphosphate) + Orthophosphate (R03409, EC 3.6.1.11, 3.6.1.40). Catalysed by exopolyphosphatase / guanosine-5'-triphosphate,3'-diphosphate pyrophosphatase: YGS_C1P2009, YGS_C1P2186.
* Guanosine 3',5'-bis(diphosphate) <=> GDP. Guanosine 3',5'-bis(diphosphate) + H2O <=> GDP + Diphosphate (R00336, EC 3.1.7.2). Catalysed by GTP diphosphokinase / guanosine-3',5'-bis(diphosphate) 3'-diphosphatase: YGS_C1P1931.
* GDP <=> GTP. GTP + Pyruvate <=> GDP + Phosphoenolpyruvate (R00430, EC 2.7.1.40). Catalysed by pyruvate kinase: YGS_C1P1881.
* Xanthosine 5'-phosphate <=> Xanthosine. Xanthosine 5'-phosphate + H2O <=> Xanthosine + Orthophosphate (R02719, EC 3.1.3.5). Catalysed by 5'/3'-nucleotidase: YGS_C1P1342.
* dGTP <=> dGMP. dGTP + H2O <=> dGMP + Diphosphate (R01855, EC 3.6.1.-). Catalysed by XTP/dITP diphosphohydrolase: YGS_C1P1892.
* dGTP <=> Deoxyguanosine. dGTP + H2O <=> Deoxyguanosine + Triphosphate (R01856, EC 3.1.5.1). Catalysed by dGTPase: YGS_C1P1709.
* Deoxyguanosine <=> dGMP. dGMP + H2O <=> Deoxyguanosine + Orthophosphate (R01968, EC 3.1.3.5, 3.1.3.89). Catalysed by 5'/3'-nucleotidase: YGS_C1P1342; 5'-nucleotidase: YGS_C1P3112.
* Dihydrofolate <=> Folate. Dihydrofolate + NAD+ <=> Folate + NADH + H+ (R02235, EC 1.5.1.3). Catalysed by dihydrofolate reductase: YGS_C1P1460.
* Folate <=> Tetrahydrofolate. Tetrahydrofolate + 2 NAD+ <=> Folate + 2 NADH + 2 H+ (R00937, EC 1.5.1.3). Catalysed by dihydrofolate reductase: YGS_C1P1460.
* Tetrahydrofolate <=> 10-Formyltetrahydrofolate. 10-Formyltetrahydrofolate + H2O <=> Formate + Tetrahydrofolate (R00944, EC 3.5.1.10). Catalysed by formyltetrahydrofolate deformylase: YGS_C2P1135.
* Folinic acid <=> 5,10-Methenyltetrahydrofolate. ATP + Folinic acid + H+ <=> ADP + Orthophosphate + 5,10-Methenyltetrahydrofolate (R02301, EC 6.3.3.2). Catalysed by 5-formyltetrahydrofolate cyclo-ligase: YGS_C1P1246.
* Tetrahydrofolate <=> 10-Formyltetrahydrofolate. L-Methionyl-tRNA + 10-Formyltetrahydrofolate <=> Tetrahydrofolate + N-Formylmethionyl-tRNA (R03940, EC 2.1.2.9). Catalysed by methionyl-tRNA formyltransferase: YGS_C1P0211.
* Tetrahydrofolate <=> 5,10-Methenyltetrahydrofolate. 5'-Phosphoribosylglycinamide + 5,10-Methenyltetrahydrofolate + H2O <=> 5'-Phosphoribosyl-N-formylglycinamide + Tetrahydrofolate (R04326, EC 2.1.2.2). Catalysed by phosphoribosylglycinamide formyltransferase 1: YGS_C1P2014.
* Folate <=> Tetrahydrofolate. Tetrahydrofolate + 2 NADP+ <=> Folate + 2 NADPH + 2 H+ (R00940, EC 1.5.1.3). Catalysed by dihydrofolate reductase: YGS_C1P1460.
* Dihydrofolate <=> Folate. Dihydrofolate + NADP+ <=> Folate + NADPH + H+ (R02236, EC 1.5.1.3). Catalysed by dihydrofolate reductase: YGS_C1P1460.
* Thiosulfate <=> Sulfite. Thiosulfate + Cyanide ion <=> Sulfite + Thiocyanate (R01931, EC 2.8.1.1). Catalysed by thiosulfate/3-mercaptopyruvate sulfurtransferase: YGS_C1P3025.
* AMP <=> Adenine. AMP + H2O <=> Adenine + D-Ribose 5-phosphate (R00182, EC 3.2.2.4). Catalysed by AMP nucleosidase: YGS_C1P1116.
* Adenosine <=> Adenine. Adenosine + Orthophosphate <=> Adenine + alpha-D-Ribose 1-phosphate (R01561, EC 2.4.2.1). Catalysed by purine-nucleoside/S-methyl-5'-thioadenosine phosphorylase / adenosine deaminase: YGS_C1P2306.
* AMP <=> Adenine. AMP + Diphosphate <=> Adenine + 5-Phospho-alpha-D-ribose 1-diphosphate (R00190, EC 2.4.2.7). Catalysed by adenine phosphoribosyltransferase: YGS_C1P3207.
* ATP <=> AMP. ATP + H2O <=> AMP + Diphosphate (R00087, EC 3.6.1.9). Catalysed by nucleoside triphosphate diphosphatase: YGS_C1P1144.
* dATP <=> dADP. dATP + Pyruvate <=> dADP + Phosphoenolpyruvate (R01138, EC 2.7.1.40). Catalysed by pyruvate kinase: YGS_C1P1881.
* dADP <=> dAMP. ATP + dAMP <=> ADP + dADP (R01547, EC 2.7.4.3). Catalysed by adenylate kinase: YGS_C1P2154.
* dAMP <=> Deoxyadenosine. dAMP + H2O <=> Deoxyadenosine + Orthophosphate (R02088, EC 3.1.3.5, 3.1.3.89). Catalysed by 5'/3'-nucleotidase: YGS_C1P1342; 5'-nucleotidase: YGS_C1P3112.
* Sulfite <=> Sulfate. Sulfite + Oxygen + H2O <=> Sulfate + Hydrogen peroxide (R00533, EC 1.8.3.1). Catalysed by sulfite oxidase: YGS_C2P0223.
* Methanesulfonic acid <=> Sulfite. Methanesulfonic acid + Reduced FMN + Oxygen <=> FMN + Sulfite + H2O + Formaldehyde (R10206, EC 1.14.14.34, 1.14.14.5). Catalysed by alkanesulfonate monooxygenase: YGS_C1P1305.
* L-Methionine <=> Methanethiol. L-Methionine + H2O <=> Methanethiol + Ammonia + 2-Oxobutanoate (R00654, EC 4.4.1.11). Catalysed by methionine-gamma-lyase: YGS_C1P2626.
* L-Methionine <=> L-Methionine S-oxide. L-Methionine + Thioredoxin disulfide + H2O <=> L-Methionine S-oxide + Thioredoxin (R02025, EC 1.8.4.14). Catalysed by L-methionine (R)-S-oxide reductase: YGS_C1P0498.
* Cob(I)yrinate a,c diamide <=> Adenosyl cobyrinate a,c diamide. Cob(I)yrinate a,c diamide + ATP <=> Adenosyl cobyrinate a,c diamide + Triphosphate (R05220, EC 2.5.1.17). Catalysed by cob(I)alamin adenosyltransferase: YGS_C1P2047; cob(I)alamin adenosyltransferase: YGS_C1P2133.
* 1-(5'-Phosphoribosyl)-5-amino-4-imidazolecarboxamide <=> 5-Amino-4-imidazolecarboxyamide. 1-(5'-Phosphoribosyl)-5-amino-4-imidazolecarboxamide + Diphosphate <=> 5-Amino-4-imidazolecarboxyamide + 5-Phospho-alpha-D-ribose 1-diphosphate (R04378, EC 2.4.2.7). Catalysed by adenine phosphoribosyltransferase: YGS_C1P3207.
* Dimethylallyl diphosphate <=> tRNA containing 6-isopentenyladenosine. Dimethylallyl diphosphate + tRNA adenine <=> Diphosphate + tRNA containing 6-isopentenyladenosine (R01122, EC 2.5.1.75). Catalysed by tRNA dimethylallyltransferase: YGS_C1P0603.
* 3-Methyl-2-oxobutanoic acid <=> L-Valine. L-Valine + H2O + NAD+ <=> 3-Methyl-2-oxobutanoic acid + Ammonia + NADH + H+ (R01434, EC 1.4.1.9). Catalysed by leucine dehydrogenase: YGS_C2P1208.
* 3-Methyl-2-oxobutanoic acid <=> [Dihydrolipoyllysine-residue (2-methylpropanoyl)transferase] S-(2-methylpropanoyl)dihydrolipoyllysine. 3-Methyl-2-oxobutanoic acid + Enzyme N6-(lipoyl)lysine <=> [Dihydrolipoyllysine-residue (2-methylpropanoyl)transferase] S-(2-methylpropanoyl)dihydrolipoyllysine + CO2 (R01701, EC 1.2.4.4). Catalysed by 2-oxoisovalerate dehydrogenase E1 component subunit alpha: YGS_C1P1252; 2-oxoisovalerate dehydrogenase E1 component subunit beta: YGS_C1P1251.
* 2-Oxobutanoate <=> 2-(alpha-Hydroxypropyl)thiamine diphosphate. 2-Oxobutanoate + Thiamin diphosphate <=> 2-(alpha-Hydroxypropyl)thiamine diphosphate + CO2 (R10996, EC 1.2.4.4). Catalysed by 2-oxoisovalerate dehydrogenase E1 component subunit alpha: YGS_C1P1252; 2-oxoisovalerate dehydrogenase E1 component subunit beta: YGS_C1P1251.
* 2-(alpha-Hydroxypropyl)thiamine diphosphate <=> Enzyme N6-(S-propyldihydrolipoyl)lysine. 2-(alpha-Hydroxypropyl)thiamine diphosphate + Enzyme N6-(lipoyl)lysine <=> Enzyme N6-(S-propyldihydrolipoyl)lysine + Thiamin diphosphate (R10997, EC 1.2.4.4). Catalysed by 2-oxoisovalerate dehydrogenase E1 component subunit alpha: YGS_C1P1252; 2-oxoisovalerate dehydrogenase E1 component subunit beta: YGS_C1P1251.
* (S)-3-Methyl-2-oxopentanoic acid <=> L-Isoleucine. L-Isoleucine + NAD+ + H2O <=> (S)-3-Methyl-2-oxopentanoic acid + Ammonia + NADH + H+ (R02196, EC 1.4.1.9). Catalysed by leucine dehydrogenase: YGS_C2P1208.
* (S)-3-Methyl-2-oxopentanoic acid <=> [Dihydrolipoyllysine-residue (2-methylpropanoyl)transferase] S-(2-methylbutanoyl)dihydrolipoyllysine. (S)-3-Methyl-2-oxopentanoic acid + Enzyme N6-(lipoyl)lysine <=> [Dihydrolipoyllysine-residue (2-methylpropanoyl)transferase] S-(2-methylbutanoyl)dihydrolipoyllysine + CO2 (R04225, EC 1.2.4.4). Catalysed by 2-oxoisovalerate dehydrogenase E1 component subunit alpha: YGS_C1P1252; 2-oxoisovalerate dehydrogenase E1 component subunit beta: YGS_C1P1251.
* (S)-2-Methylbutanoyl-CoA <=> [Dihydrolipoyllysine-residue (2-methylpropanoyl)transferase] S-(2-methylbutanoyl)dihydrolipoyllysine. (S)-2-Methylbutanoyl-CoA + Enzyme N6-(dihydrolipoyl)lysine <=> CoA + [Dihydrolipoyllysine-residue (2-methylpropanoyl)transferase] S-(2-methylbutanoyl)dihydrolipoyllysine (R03174, EC 2.3.1.168). Catalysed by 2-oxoisovalerate dehydrogenase E2 component (dihydrolipoyl transacylase): YGS_C1P1250.
* D-Fructose <=> D-Fructose 6-phosphate. ATP + D-Fructose <=> ADP + D-Fructose 6-phosphate (R00760, EC 2.7.1.4). Catalysed by fructokinase: YGS_C2P1144.
* D-Fructose 1-phosphate <=> Glycerone phosphate. D-Fructose 1-phosphate <=> Glycerone phosphate + D-Glyceraldehyde (R02568, EC 4.1.2.13). Catalysed by fructose-bisphosphate aldolase, class I: YGS_C1P1239.
* D-Mannose <=> D-Mannose 6-phosphate. Protein N(pi)-phospho-L-histidine + D-Mannose <=> Protein histidine + D-Mannose 6-phosphate (R02630, EC 2.7.1.191). Catalysed by mannose PTS system EIIA component: YGS_C1P0044.
* alpha-D-Glucose <=> beta-D-Glucose (R01602, EC 5.1.3.3). Catalysed by aldose 1-epimerase: YGS_C1P2073, YGS_C2P1111.
* beta-D-Glucose <=> beta-D-Glucose 6-phosphate. ATP + beta-D-Glucose <=> ADP + beta-D-Glucose 6-phosphate (R01600, EC 2.7.1.2). Catalysed by glucokinase: YGS_C1P0415.
* CTP <=> CMP. CTP + H2O <=> CMP + Diphosphate (R00515, EC 3.6.1.9). Catalysed by nucleoside triphosphate diphosphatase: YGS_C1P1144.
* CMP <=> Cytidine. CMP + H2O <=> Cytidine + Orthophosphate (R00511, EC 3.1.3.5). Catalysed by 5'/3'-nucleotidase: YGS_C1P1342.
* Cytidine <=> Uridine. Cytidine + H2O <=> Uridine + Ammonia (R01878, EC 3.5.4.5). Catalysed by cytidine deaminase: YGS_C1P0521.
* CDP <=> CMP. ATP + CMP <=> ADP + CDP (R00512, EC 2.7.4.25). Catalysed by CMP/dCMP kinase: YGS_C1P0673.
* dCTP <=> dUTP. dCTP + H2O <=> dUTP + Ammonia (R02325, EC 3.5.4.13). Catalysed by dCTP deaminase: YGS_C1P0520.
* dUDP <=> dUMP. ATP + dUMP <=> ADP + dUDP (R02098, EC 2.7.4.9). Catalysed by dTMP kinase: YGS_C1P1137.
* D-Lysine <=> 6-Amino-2-oxohexanoate. D-Lysine + 2-Oxo acid <=> 6-Amino-2-oxohexanoate + D-Amino acid (R02851, EC 2.6.1.21). Catalysed by D-alanine transaminase: YGS_C1P2095.
* L-Serine <=> Dehydroalanine. L-Serine <=> Dehydroalanine + H2O (R00590, EC 4.3.1.17). Catalysed by L-serine dehydratase: YGS_C2P1282.
* L-Serine <=> 5,10-Methylenetetrahydromethanopterin. L-Serine + 5,6,7,8-Tetrahydromethanopterin <=> 5,10-Methylenetetrahydromethanopterin + Glycine + H2O (R09099, EC 2.1.2.1). Catalysed by glycine hydroxymethyltransferase: YGS_C1P0640.
* N-Acetyl-D-glucosamine <=> N-Acetyl-alpha-D-glucosamine 1-phosphate. N-Acetyl-D-glucosamine + ATP <=> N-Acetyl-alpha-D-glucosamine 1-phosphate + ADP (R08968, EC 2.7.1.162, 2.7.1.-). Catalysed by N-acetylmuramate 1-kinase: YGS_C1P1122.
* Chitobiose <=> N-Acetyl-D-glucosamine. Chitobiose + H2O <=> 2 N-Acetyl-D-glucosamine (R00022, EC 3.2.1.52). Catalysed by beta-N-acetylhexosaminidase: YGS_C1P1738, YGS_C2P0391.
* Uroporphyrinogen I <=> Coproporphyrinogen I. Uroporphyrinogen I <=> Coproporphyrinogen I + 4 CO2 (R04972, EC 4.1.1.37). Catalysed by uroporphyrinogen decarboxylase: YGS_C1P2576.
* Heme <=> Heme O. Heme + H2O + trans,trans-Farnesyl diphosphate <=> Heme O + Diphosphate (R07411, EC 2.5.1.141). Catalysed by heme o synthase: YGS_C1P2815.
